Fatty acid degradation in Saccharomyces cerevisiae S288C (part 2 of 2)
Subsystem of ecYeastGEM_LpH (SysBioChalmers/workshops), a genome-scale metabolic model of Saccharomyces cerevisiae S288C. It holds 190 reactions and 19 genes.

105. acetyl-CoA C-acetyltransferase (No1)
   2 acetyl-CoA + 3.0864e-07 prot_P41338 => acetoacetyl-CoA + CoA  (cytoplasm)
   Genes: ERG10

106. acetyl-CoA C-acetyltransferase (reversible) (No1)
   acetoacetyl-CoA + CoA + 5.5556e-11 prot_P41338 => 2 acetyl-CoA  (cytoplasm)
   Genes: ERG10

107. acetyl-CoA C-acetyltransferase (No1)
   2 acetyl-CoA [mitochondrion] + 3.0864e-07 prot_P41338 [cytoplasm] => acetoacetyl-CoA [mitochondrion] + CoA [mitochondrion]
   Genes: ERG10

108. acetyl-CoA C-acetyltransferase (reversible) (No1)
   acetoacetyl-CoA [mitochondrion] + CoA [mitochondrion] + 5.5556e-11 prot_P41338 [cytoplasm] => 2 acetyl-CoA [mitochondrion]
   Genes: ERG10

109. alcohol dehydrogenase (ethanol to acetaldehyde) (No1)
   ethanol + NAD + 1.9425e-06 prot_P00331 => acetaldehyde + H+ + NADH  (cytoplasm)
   Genes: ADH2

110. alcohol dehydrogenase, (acetaldehyde to ethanol) (arm)
   acetaldehyde + H+ + NADH => pmet_r_2115  (cytoplasm)
   Genes: ADH5 or ADH1

111. alcohol dehydrogenase, (acetaldehyde to ethanol) (No1)
   9.8155e-07 prot_P38113 + pmet_r_2115 => ethanol + NAD  (cytoplasm)
   Genes: ADH5

112. alcohol dehydrogenase, (acetaldehyde to ethanol) (No2)
   3.0864e-07 prot_P00330 + pmet_r_2115 => ethanol + NAD  (cytoplasm)
   Genes: ADH1

113. fatty-acid--CoA ligase (dodecanoate), ER membrane (No1)
   CoA [endoplasmic reticulum membrane] + ATP [endoplasmic reticulum membrane] + laurate [endoplasmic reticulum membrane] + 0.0095785 prot_P30624 [cytoplasm] => lauroyl-CoA [endoplasmic reticulum membrane] + AMP [endoplasmic reticulum membrane] + diphosphate [endoplasmic reticulum membrane]
   Genes: FAA1

114. fatty-acid--CoA ligase (dodecanoate), ER membrane (reversible) (No1)
   lauroyl-CoA [endoplasmic reticulum membrane] + AMP [endoplasmic reticulum membrane] + diphosphate [endoplasmic reticulum membrane] + 0.00079271 prot_P30624 [cytoplasm] => CoA [endoplasmic reticulum membrane] + ATP [endoplasmic reticulum membrane] + laurate [endoplasmic reticulum membrane]
   Genes: FAA1

115. fatty-acid--CoA ligase (tetradecanoate), ER membrane (arm)
   CoA + ATP + myristate => pmet_r_2195  (endoplasmic reticulum membrane)
   Genes: FAA4 or FAA1

116. fatty-acid--CoA ligase (tetradecanoate), ER membrane (No1)
   pmet_r_2195 [endoplasmic reticulum membrane] + 0.0095785 prot_P47912 [cytoplasm] => myristoyl-CoA [endoplasmic reticulum membrane] + AMP [endoplasmic reticulum membrane] + diphosphate [endoplasmic reticulum membrane]
   Genes: FAA4

117. fatty-acid--CoA ligase (tetradecanoate), ER membrane (reversible) (arm)
   myristoyl-CoA + AMP + diphosphate => pmet_r_2195_REV  (endoplasmic reticulum membrane)
   Genes: FAA4 or FAA1

118. fatty-acid--CoA ligase (tetradecanoate), ER membrane (reversible) (No1)
   0.00079271 prot_P47912 [cytoplasm] + pmet_r_2195_REV [endoplasmic reticulum membrane] => CoA [endoplasmic reticulum membrane] + ATP [endoplasmic reticulum membrane] + myristate [endoplasmic reticulum membrane]
   Genes: FAA4

119. fatty-acid--CoA ligase (tetradecanoate), ER membrane (reversible) (No2)
   0.00079271 prot_P30624 [cytoplasm] + pmet_r_2195_REV [endoplasmic reticulum membrane] => CoA [endoplasmic reticulum membrane] + ATP [endoplasmic reticulum membrane] + myristate [endoplasmic reticulum membrane]
   Genes: FAA1

120. fatty-acid--CoA ligase (tetradecanoate), ER membrane (No2)
   0.0095785 prot_P30624 [cytoplasm] + pmet_r_2195 [endoplasmic reticulum membrane] => myristoyl-CoA [endoplasmic reticulum membrane] + AMP [endoplasmic reticulum membrane] + diphosphate [endoplasmic reticulum membrane]
   Genes: FAA1

121. fatty-acid--CoA ligase (hexadecanoate), ER membrane (arm)
   CoA + ATP + palmitate => pmet_r_2196  (endoplasmic reticulum membrane)
   Genes: FAA4 or FAA1

122. fatty-acid--CoA ligase (hexadecanoate), ER membrane (No1)
   0.0095785 prot_P47912 [cytoplasm] + pmet_r_2196 [endoplasmic reticulum membrane] => palmitoyl-CoA [endoplasmic reticulum membrane] + AMP [endoplasmic reticulum membrane] + diphosphate [endoplasmic reticulum membrane]
   Genes: FAA4

123. fatty-acid--CoA ligase (hexadecanoate), ER membrane (reversible) (arm)
   palmitoyl-CoA + AMP + diphosphate => pmet_r_2196_REV  (endoplasmic reticulum membrane)
   Genes: FAA4 or FAA1

124. fatty-acid--CoA ligase (hexadecanoate), ER membrane (reversible) (No1)
   0.00079271 prot_P47912 [cytoplasm] + pmet_r_2196_REV [endoplasmic reticulum membrane] => CoA [endoplasmic reticulum membrane] + ATP [endoplasmic reticulum membrane] + palmitate [endoplasmic reticulum membrane]
   Genes: FAA4

125. fatty-acid--CoA ligase (hexadecanoate), ER membrane (reversible) (No2)
   0.00079271 prot_P30624 [cytoplasm] + pmet_r_2196_REV [endoplasmic reticulum membrane] => CoA [endoplasmic reticulum membrane] + ATP [endoplasmic reticulum membrane] + palmitate [endoplasmic reticulum membrane]
   Genes: FAA1

126. fatty-acid--CoA ligase (hexadecanoate), ER membrane (No2)
   0.0095785 prot_P30624 [cytoplasm] + pmet_r_2196 [endoplasmic reticulum membrane] => palmitoyl-CoA [endoplasmic reticulum membrane] + AMP [endoplasmic reticulum membrane] + diphosphate [endoplasmic reticulum membrane]
   Genes: FAA1

127. fatty-acid--CoA ligase (hexadecenoate), ER membrane (arm)
   CoA + ATP + palmitoleate => pmet_r_2197  (endoplasmic reticulum membrane)
   Genes: FAA4 or FAA1

128. fatty-acid--CoA ligase (hexadecenoate), ER membrane (No1)
   0.0095785 prot_P47912 [cytoplasm] + pmet_r_2197 [endoplasmic reticulum membrane] => palmitoleoyl-CoA(4-) [endoplasmic reticulum membrane] + AMP [endoplasmic reticulum membrane] + diphosphate [endoplasmic reticulum membrane]
   Genes: FAA4

129. fatty-acid--CoA ligase (hexadecenoate), ER membrane (reversible) (arm)
   palmitoleoyl-CoA(4-) + AMP + diphosphate => pmet_r_2197_REV  (endoplasmic reticulum membrane)
   Genes: FAA4 or FAA1

130. fatty-acid--CoA ligase (hexadecenoate), ER membrane (reversible) (No1)
   0.00079271 prot_P47912 [cytoplasm] + pmet_r_2197_REV [endoplasmic reticulum membrane] => CoA [endoplasmic reticulum membrane] + ATP [endoplasmic reticulum membrane] + palmitoleate [endoplasmic reticulum membrane]
   Genes: FAA4

131. fatty-acid--CoA ligase (hexadecenoate), ER membrane (reversible) (No2)
   0.00079271 prot_P30624 [cytoplasm] + pmet_r_2197_REV [endoplasmic reticulum membrane] => CoA [endoplasmic reticulum membrane] + ATP [endoplasmic reticulum membrane] + palmitoleate [endoplasmic reticulum membrane]
   Genes: FAA1

132. fatty-acid--CoA ligase (hexadecenoate), ER membrane (No2)
   0.0095785 prot_P30624 [cytoplasm] + pmet_r_2197 [endoplasmic reticulum membrane] => palmitoleoyl-CoA(4-) [endoplasmic reticulum membrane] + AMP [endoplasmic reticulum membrane] + diphosphate [endoplasmic reticulum membrane]
   Genes: FAA1

133. fatty-acid--CoA ligase (octadecanoate), ER membrane (arm)
   CoA + ATP + stearate => pmet_r_2198  (endoplasmic reticulum membrane)
   Genes: FAA4 or FAA1

134. fatty-acid--CoA ligase (octadecanoate), ER membrane (No1)
   0.0095785 prot_P47912 [cytoplasm] + pmet_r_2198 [endoplasmic reticulum membrane] => stearoyl-CoA [endoplasmic reticulum membrane] + AMP [endoplasmic reticulum membrane] + diphosphate [endoplasmic reticulum membrane]
   Genes: FAA4

135. fatty-acid--CoA ligase (octadecanoate), ER membrane (reversible) (arm)
   stearoyl-CoA + AMP + diphosphate => pmet_r_2198_REV  (endoplasmic reticulum membrane)
   Genes: FAA4 or FAA1

136. fatty-acid--CoA ligase (octadecanoate), ER membrane (reversible) (No1)
   0.00079271 prot_P47912 [cytoplasm] + pmet_r_2198_REV [endoplasmic reticulum membrane] => CoA [endoplasmic reticulum membrane] + ATP [endoplasmic reticulum membrane] + stearate [endoplasmic reticulum membrane]
   Genes: FAA4

137. fatty-acid--CoA ligase (octadecanoate), ER membrane (reversible) (No2)
   0.00079271 prot_P30624 [cytoplasm] + pmet_r_2198_REV [endoplasmic reticulum membrane] => CoA [endoplasmic reticulum membrane] + ATP [endoplasmic reticulum membrane] + stearate [endoplasmic reticulum membrane]
   Genes: FAA1

138. fatty-acid--CoA ligase (octadecanoate), ER membrane (No2)
   0.0095785 prot_P30624 [cytoplasm] + pmet_r_2198 [endoplasmic reticulum membrane] => stearoyl-CoA [endoplasmic reticulum membrane] + AMP [endoplasmic reticulum membrane] + diphosphate [endoplasmic reticulum membrane]
   Genes: FAA1

139. fatty-acid--CoA ligase (octadecenoate), ER membrane (arm)
   CoA + ATP + oleate => pmet_r_2199  (endoplasmic reticulum membrane)
   Genes: FAA4 or FAA1

140. fatty-acid--CoA ligase (octadecenoate), ER membrane (No1)
   0.0095785 prot_P47912 [cytoplasm] + pmet_r_2199 [endoplasmic reticulum membrane] => oleoyl-CoA [endoplasmic reticulum membrane] + AMP [endoplasmic reticulum membrane] + diphosphate [endoplasmic reticulum membrane]
   Genes: FAA4

141. fatty-acid--CoA ligase (octadecenoate), ER membrane (reversible) (arm)
   oleoyl-CoA + AMP + diphosphate => pmet_r_2199_REV  (endoplasmic reticulum membrane)
   Genes: FAA4 or FAA1

142. fatty-acid--CoA ligase (octadecenoate), ER membrane (reversible) (No1)
   0.00079271 prot_P47912 [cytoplasm] + pmet_r_2199_REV [endoplasmic reticulum membrane] => CoA [endoplasmic reticulum membrane] + ATP [endoplasmic reticulum membrane] + oleate [endoplasmic reticulum membrane]
   Genes: FAA4

143. fatty-acid--CoA ligase (octadecenoate), ER membrane (reversible) (No2)
   0.00079271 prot_P30624 [cytoplasm] + pmet_r_2199_REV [endoplasmic reticulum membrane] => CoA [endoplasmic reticulum membrane] + ATP [endoplasmic reticulum membrane] + oleate [endoplasmic reticulum membrane]
   Genes: FAA1

144. fatty-acid--CoA ligase (octadecenoate), ER membrane (No2)
   0.0095785 prot_P30624 [cytoplasm] + pmet_r_2199 [endoplasmic reticulum membrane] => oleoyl-CoA [endoplasmic reticulum membrane] + AMP [endoplasmic reticulum membrane] + diphosphate [endoplasmic reticulum membrane]
   Genes: FAA1

145. fatty-acid--CoA ligase (dodecanoate), lipid particle (No1)
   CoA [lipid particle] + ATP [lipid particle] + laurate [lipid particle] + 0.0095785 prot_P30624 [cytoplasm] => diphosphate [lipid particle] + AMP [lipid particle] + lauroyl-CoA [lipid particle]
   Genes: FAA1

146. fatty-acid--CoA ligase (dodecanoate), lipid particle (reversible) (No1)
   diphosphate [lipid particle] + AMP [lipid particle] + lauroyl-CoA [lipid particle] + 0.00079271 prot_P30624 [cytoplasm] => CoA [lipid particle] + ATP [lipid particle] + laurate [lipid particle]
   Genes: FAA1

147. fatty-acid--CoA ligase (tetradecanoate), lipid particle (arm)
   CoA + ATP + myristate => pmet_r_2201  (lipid particle)
   Genes: FAA4 or FAA1

148. fatty-acid--CoA ligase (tetradecanoate), lipid particle (No1)
   0.0095785 prot_P47912 [cytoplasm] + pmet_r_2201 [lipid particle] => diphosphate [lipid particle] + AMP [lipid particle] + myristoyl-CoA [lipid particle]
   Genes: FAA4

149. fatty-acid--CoA ligase (tetradecanoate), lipid particle (reversible) (arm)
   diphosphate + AMP + myristoyl-CoA => pmet_r_2201_REV  (lipid particle)
   Genes: FAA4 or FAA1

150. fatty-acid--CoA ligase (tetradecanoate), lipid particle (reversible) (No1)
   0.00079271 prot_P47912 [cytoplasm] + pmet_r_2201_REV [lipid particle] => CoA [lipid particle] + ATP [lipid particle] + myristate [lipid particle]
   Genes: FAA4

151. fatty-acid--CoA ligase (tetradecanoate), lipid particle (reversible) (No2)
   0.00079271 prot_P30624 [cytoplasm] + pmet_r_2201_REV [lipid particle] => CoA [lipid particle] + ATP [lipid particle] + myristate [lipid particle]
   Genes: FAA1

152. fatty-acid--CoA ligase (tetradecanoate), lipid particle (No2)
   0.0095785 prot_P30624 [cytoplasm] + pmet_r_2201 [lipid particle] => diphosphate [lipid particle] + AMP [lipid particle] + myristoyl-CoA [lipid particle]
   Genes: FAA1

153. fatty-acid--CoA ligase (hexadecanoate), lipid particle (arm)
   CoA + ATP + palmitate => pmet_r_2202  (lipid particle)
   Genes: FAA4 or FAA1

154. fatty-acid--CoA ligase (hexadecanoate), lipid particle (No1)
   0.0095785 prot_P47912 [cytoplasm] + pmet_r_2202 [lipid particle] => diphosphate [lipid particle] + AMP [lipid particle] + palmitoyl-CoA [lipid particle]
   Genes: FAA4

155. fatty-acid--CoA ligase (hexadecanoate), lipid particle (reversible) (arm)
   diphosphate + AMP + palmitoyl-CoA => pmet_r_2202_REV  (lipid particle)
   Genes: FAA4 or FAA1

156. fatty-acid--CoA ligase (hexadecanoate), lipid particle (reversible) (No1)
   0.00079271 prot_P47912 [cytoplasm] + pmet_r_2202_REV [lipid particle] => CoA [lipid particle] + ATP [lipid particle] + palmitate [lipid particle]
   Genes: FAA4

157. fatty-acid--CoA ligase (hexadecanoate), lipid particle (reversible) (No2)
   0.00079271 prot_P30624 [cytoplasm] + pmet_r_2202_REV [lipid particle] => CoA [lipid particle] + ATP [lipid particle] + palmitate [lipid particle]
   Genes: FAA1

158. fatty-acid--CoA ligase (hexadecanoate), lipid particle (No2)
   0.0095785 prot_P30624 [cytoplasm] + pmet_r_2202 [lipid particle] => diphosphate [lipid particle] + AMP [lipid particle] + palmitoyl-CoA [lipid particle]
   Genes: FAA1

159. fatty-acid--CoA ligase (hexadecenoate), lipid particle (arm)
   CoA + ATP + palmitoleate => pmet_r_2203  (lipid particle)
   Genes: FAA4 or FAA1

160. fatty-acid--CoA ligase (hexadecenoate), lipid particle (No1)
   0.0095785 prot_P47912 [cytoplasm] + pmet_r_2203 [lipid particle] => diphosphate [lipid particle] + AMP [lipid particle] + palmitoleoyl-CoA(4-) [lipid particle]
   Genes: FAA4

161. fatty-acid--CoA ligase (hexadecenoate), lipid particle (reversible) (arm)
   diphosphate + AMP + palmitoleoyl-CoA(4-) => pmet_r_2203_REV  (lipid particle)
   Genes: FAA4 or FAA1

162. fatty-acid--CoA ligase (hexadecenoate), lipid particle (reversible) (No1)
   0.00079271 prot_P47912 [cytoplasm] + pmet_r_2203_REV [lipid particle] => CoA [lipid particle] + ATP [lipid particle] + palmitoleate [lipid particle]
   Genes: FAA4

163. fatty-acid--CoA ligase (hexadecenoate), lipid particle (reversible) (No2)
   0.00079271 prot_P30624 [cytoplasm] + pmet_r_2203_REV [lipid particle] => CoA [lipid particle] + ATP [lipid particle] + palmitoleate [lipid particle]
   Genes: FAA1

164. fatty-acid--CoA ligase (hexadecenoate), lipid particle (No2)
   0.0095785 prot_P30624 [cytoplasm] + pmet_r_2203 [lipid particle] => diphosphate [lipid particle] + AMP [lipid particle] + palmitoleoyl-CoA(4-) [lipid particle]
   Genes: FAA1

165. fatty-acid--CoA ligase (octadecanoate), lipid particle (arm)
   CoA + ATP + stearate => pmet_r_2204  (lipid particle)
   Genes: FAA4 or FAA1

166. fatty-acid--CoA ligase (octadecanoate), lipid particle (No1)
   0.0095785 prot_P47912 [cytoplasm] + pmet_r_2204 [lipid particle] => diphosphate [lipid particle] + AMP [lipid particle] + stearoyl-CoA [lipid particle]
   Genes: FAA4

167. fatty-acid--CoA ligase (octadecanoate), lipid particle (reversible) (arm)
   diphosphate + AMP + stearoyl-CoA => pmet_r_2204_REV  (lipid particle)
   Genes: FAA4 or FAA1

168. fatty-acid--CoA ligase (octadecanoate), lipid particle (reversible) (No1)
   0.00079271 prot_P47912 [cytoplasm] + pmet_r_2204_REV [lipid particle] => CoA [lipid particle] + ATP [lipid particle] + stearate [lipid particle]
   Genes: FAA4

169. fatty-acid--CoA ligase (octadecanoate), lipid particle (reversible) (No2)
   0.00079271 prot_P30624 [cytoplasm] + pmet_r_2204_REV [lipid particle] => CoA [lipid particle] + ATP [lipid particle] + stearate [lipid particle]
   Genes: FAA1

170. fatty-acid--CoA ligase (octadecanoate), lipid particle (No2)
   0.0095785 prot_P30624 [cytoplasm] + pmet_r_2204 [lipid particle] => diphosphate [lipid particle] + AMP [lipid particle] + stearoyl-CoA [lipid particle]
   Genes: FAA1

171. fatty-acid--CoA ligase (octadecenoate), lipid particle (arm)
   CoA + ATP + oleate => pmet_r_2205  (lipid particle)
   Genes: FAA4 or FAA1

172. fatty-acid--CoA ligase (octadecenoate), lipid particle (No1)
   0.0095785 prot_P47912 [cytoplasm] + pmet_r_2205 [lipid particle] => diphosphate [lipid particle] + AMP [lipid particle] + oleoyl-CoA [lipid particle]
   Genes: FAA4

173. fatty-acid--CoA ligase (octadecenoate), lipid particle (reversible) (arm)
   diphosphate + AMP + oleoyl-CoA => pmet_r_2205_REV  (lipid particle)
   Genes: FAA4 or FAA1

174. fatty-acid--CoA ligase (octadecenoate), lipid particle (reversible) (No1)
   0.00079271 prot_P47912 [cytoplasm] + pmet_r_2205_REV [lipid particle] => CoA [lipid particle] + ATP [lipid particle] + oleate [lipid particle]
   Genes: FAA4

175. fatty-acid--CoA ligase (octadecenoate), lipid particle (reversible) (No2)
   0.00079271 prot_P30624 [cytoplasm] + pmet_r_2205_REV [lipid particle] => CoA [lipid particle] + ATP [lipid particle] + oleate [lipid particle]
   Genes: FAA1

176. fatty-acid--CoA ligase (octadecenoate), lipid particle (No2)
   0.0095785 prot_P30624 [cytoplasm] + pmet_r_2205 [lipid particle] => diphosphate [lipid particle] + AMP [lipid particle] + oleoyl-CoA [lipid particle]
   Genes: FAA1

177. fatty-acid--CoA ligase (hexadecenoate), peroxisome (No1)
   ATP [peroxisome] + CoA [peroxisome] + palmitoleate [peroxisome] + 0.0095785 prot_P39518 [cytoplasm] => AMP [peroxisome] + diphosphate [peroxisome] + palmitoleoyl-CoA(4-) [peroxisome]
   Genes: FAA2

178. acyl-CoA oxidase (palmitoleoyl-CoA) (No1)
   oxygen [peroxisome] + palmitoleoyl-CoA(4-) [peroxisome] + 3.2337e-05 prot_P13711 [cytoplasm] => hydrogen peroxide [peroxisome] + trans-2,cis-9-hexadecadienoyl-CoA [peroxisome]
   Genes: POX1

179. fatty-acid--CoA ligase (hexadecenoate), peroxisome (reversible) (No1)
   AMP [peroxisome] + diphosphate [peroxisome] + palmitoleoyl-CoA(4-) [peroxisome] + 0.00079271 prot_P39518 [cytoplasm] => ATP [peroxisome] + CoA [peroxisome] + palmitoleate [peroxisome]
   Genes: FAA2

180. fatty-acid--CoA ligase (octadecenoate), peroxisome (No1)
   ATP [peroxisome] + CoA [peroxisome] + oleate [peroxisome] + 0.0095785 prot_P39518 [cytoplasm] => AMP [peroxisome] + diphosphate [peroxisome] + oleoyl-CoA [peroxisome]
   Genes: FAA2

181. acyl-CoA oxidase (oleoyl-CoA) (No1)
   oleoyl-CoA [peroxisome] + oxygen [peroxisome] + 3.2337e-05 prot_P13711 [cytoplasm] => hydrogen peroxide [peroxisome] + trans-2,cis-9-octadecadienoyl-CoA [peroxisome]
   Genes: POX1

182. fatty-acid--CoA ligase (octadecenoate), peroxisome (reversible) (No1)
   AMP [peroxisome] + diphosphate [peroxisome] + oleoyl-CoA [peroxisome] + 0.00079271 prot_P39518 [cytoplasm] => ATP [peroxisome] + CoA [peroxisome] + oleate [peroxisome]
   Genes: FAA2

183. fatty-acid--CoA ligase (arachidate), cell envelope (No1)
   ATP [cell envelope] + CoA [cell envelope] + arachidate [cell envelope] + 0.0095785 prot_P39002 [cytoplasm] => AMP [cell envelope] + diphosphate [cell envelope] + icosanoyl-CoA [cell envelope]
   Genes: FAA3

184. fatty-acid--CoA ligase (arachidate), cell envelope (reversible) (No1)
   AMP [cell envelope] + diphosphate [cell envelope] + icosanoyl-CoA [cell envelope] + 0.00079271 prot_P39002 [cytoplasm] => ATP [cell envelope] + CoA [cell envelope] + arachidate [cell envelope]
   Genes: FAA3

185. fatty-acid--CoA ligase (behenate), cell envelope (No1)
   ATP [cell envelope] + CoA [cell envelope] + behenate [cell envelope] + 0.0095785 prot_P39002 [cytoplasm] => AMP [cell envelope] + diphosphate [cell envelope] + docosanoyl-CoA [cell envelope]
   Genes: FAA3

186. fatty-acid--CoA ligase (behenate), cell envelope (reversible) (No1)
   AMP [cell envelope] + diphosphate [cell envelope] + docosanoyl-CoA [cell envelope] + 0.00079271 prot_P39002 [cytoplasm] => ATP [cell envelope] + CoA [cell envelope] + behenate [cell envelope]
   Genes: FAA3

187. fatty-acid--CoA ligase (lignoceric acid), cell envelope (No1)
   ATP [cell envelope] + CoA [cell envelope] + lignoceric acid [cell envelope] + 0.0095785 prot_P39002 [cytoplasm] => AMP [cell envelope] + diphosphate [cell envelope] + tetracosanoyl-CoA [cell envelope]
   Genes: FAA3

188. fatty-acid--CoA ligase (lignoceric acid), cell envelope (reversible) (No1)
   AMP [cell envelope] + diphosphate [cell envelope] + tetracosanoyl-CoA [cell envelope] + 0.00079271 prot_P39002 [cytoplasm] => ATP [cell envelope] + CoA [cell envelope] + lignoceric acid [cell envelope]
   Genes: FAA3

189. fatty-acid--CoA ligase (cerotic acid), cell envelope (No1)
   ATP [cell envelope] + CoA [cell envelope] + cerotic acid [cell envelope] + 0.0095785 prot_P39002 [cytoplasm] => AMP [cell envelope] + diphosphate [cell envelope] + hexacosanoyl-CoA [cell envelope]
   Genes: FAA3

190. fatty-acid--CoA ligase (cerotic acid), cell envelope (reversible) (No1)
   AMP [cell envelope] + diphosphate [cell envelope] + hexacosanoyl-CoA [cell envelope] + 0.00079271 prot_P39002 [cytoplasm] => ATP [cell envelope] + CoA [cell envelope] + cerotic acid [cell envelope]
   Genes: FAA3